Reactions with no subsystem in Homo sapiens (part 13 of 35)
Subsystem of MCF-7 (SysBioChalmers/EnzymeConstrained_humanModels), a genome-scale metabolic model of Homo sapiens. It holds 8118 reactions and 1753 genes.

2942. (No2) (HMR_3336No2)
   1.41723e-06 prot_P51659 [extracellular] + pmet_HMR_3336 [peroxisome] -> 3-oxo-13cis-docosenoyl-CoA [peroxisome] + H+ [peroxisome] + NADH [peroxisome]
   Genes: HSD17B4

2943. (No2) (HMR_3340No2)
   1.41723e-06 prot_P51659 [extracellular] + pmet_HMR_3340 [peroxisome] -> 3-oxo-11-cis-eicosenoyl-CoA [peroxisome] + H+ [peroxisome] + NADH [peroxisome]
   Genes: HSD17B4

2944. (No2) (HMR_3344No2)
   1.41723e-06 prot_P51659 [extracellular] + pmet_HMR_3344 [peroxisome] -> 3-oxooleoyl-CoA [peroxisome] + H+ [peroxisome] + NADH [peroxisome]
   Genes: HSD17B4

2945. (No2) (HMR_3348No2)
   1.41723e-06 prot_P51659 [extracellular] + pmet_HMR_3348 [peroxisome] -> 3-oxo-7-hexadecenoyl-CoA [peroxisome] + H+ [peroxisome] + NADH [peroxisome]
   Genes: HSD17B4

2946. (No2) (HMR_3352No2)
   1.41723e-06 prot_P51659 [extracellular] + pmet_HMR_3352 [peroxisome] -> 3-oxomyrist-5-enoyl-CoA [peroxisome] + H+ [peroxisome] + NADH [peroxisome]
   Genes: HSD17B4

2947. (No2) (HMR_3367No2)
   1.41723e-06 prot_P51659 [extracellular] + pmet_HMR_3367 [peroxisome] -> 3-oxopalmitoleoyl-CoA [peroxisome] + H+ [peroxisome] + NADH [peroxisome]
   Genes: HSD17B4

2948. (No2) (HMR_3372No2)
   1.41723e-06 prot_P51659 [extracellular] + pmet_HMR_3372 [peroxisome] -> 3-oxomyrist-7-enoyl-CoA [peroxisome] + H+ [peroxisome] + NADH [peroxisome]
   Genes: HSD17B4

2949. (No2) (HMR_3304No2)
   1.41723e-06 prot_P51659 [extracellular] + pmet_HMR_3304 [peroxisome] -> 3-oxolinoleoyl-CoA [peroxisome] + H+ [peroxisome] + NADH [peroxisome]
   Genes: HSD17B4

2950. (No2) (HMR_3309No2)
   1.41723e-06 prot_P51659 [extracellular] + pmet_HMR_3309 [peroxisome] -> 3-oxo-cis,cis-7,10-hexadecadienoyl-CoA [peroxisome] + H+ [peroxisome] + NADH [peroxisome]
   Genes: HSD17B4

2951. (No2) (HMR_3314No2)
   1.41723e-06 prot_P51659 [extracellular] + pmet_HMR_3314 [peroxisome] -> 3-oxo-cis,cis-5,8-tetradecadienoyl-CoA [peroxisome] + H+ [peroxisome] + NADH [peroxisome]
   Genes: HSD17B4

2952. (No2) (HMR_3319No2)
   1.41723e-06 prot_P51659 [extracellular] + pmet_HMR_3319 [peroxisome] -> 3-oxolaur-6-cis-enoyl-CoA [peroxisome] + H+ [peroxisome] + NADH [peroxisome]
   Genes: HSD17B4

2953. (No2) (HMR_3358No2)
   1.41723e-06 prot_P51659 [extracellular] + pmet_HMR_3358 [peroxisome] -> 3-oxo-13-cis-eicosenoyl-CoA [peroxisome] + H+ [peroxisome] + NADH [peroxisome]
   Genes: HSD17B4

2954. (No2) (HMR_3362No2)
   1.41723e-06 prot_P51659 [extracellular] + pmet_HMR_3362 [peroxisome] -> 3-oxo-11-cis-octadecenoyl-CoA [peroxisome] + H+ [peroxisome] + NADH [peroxisome]
   Genes: HSD17B4

2955. (No10) (HMR_6432No10)
   1.41723e-06 prot_P51659 [extracellular] + pmet_HMR_6432 [mitochondria] -> 11-carboxy-alpha-tocotrienol [mitochondria] + AMP [mitochondria] + H2O2 [mitochondria] + NADH [mitochondria] + PPi [mitochondria] + propanoyl-CoA [mitochondria]
   Genes: HSD17B4

2956. (No11) (HMR_6433No11)
   1.41723e-06 prot_P51659 [extracellular] + pmet_HMR_6433 [mitochondria] -> 9-carboxy-alpha-tocotrienol [mitochondria] + acetyl-CoA [mitochondria] + AMP [mitochondria] + H2O2 [mitochondria] + NADH [mitochondria] + PPi [mitochondria]
   Genes: HSD17B4

2957. (No11) (HMR_6435No11)
   1.41723e-06 prot_P51659 [extracellular] + pmet_HMR_6435 [mitochondria] -> 5-carboxy-alpha-chromanol [mitochondria] + acetyl-CoA [mitochondria] + AMP [mitochondria] + H2O2 [mitochondria] + NADH [mitochondria] + PPi [mitochondria]
   Genes: HSD17B4

2958. (No10) (HMR_6436No10)
   1.41723e-06 prot_P51659 [extracellular] + pmet_HMR_6436 [mitochondria] -> 3-carboxy-alpha-chromanol [mitochondria] + AMP [mitochondria] + H2O2 [mitochondria] + NADH [mitochondria] + PPi [mitochondria] + propanoyl-CoA [mitochondria]
   Genes: HSD17B4

2959. (No11) (HMR_6448No11)
   1.41723e-06 prot_P51659 [extracellular] + pmet_HMR_6448 [mitochondria] -> 9-carboxy-gamma-tocotrienol [mitochondria] + acetyl-CoA [mitochondria] + AMP [mitochondria] + H2O2 [mitochondria] + NADH [mitochondria] + PPi [mitochondria]
   Genes: HSD17B4

2960. (No10) (HMR_6450No10)
   1.41723e-06 prot_P51659 [extracellular] + pmet_HMR_6450 [mitochondria] -> 7-carboxy-gamma-tocotrienol [mitochondria] + AMP [mitochondria] + H2O2 [mitochondria] + NADH [mitochondria] + PPi [mitochondria] + propanoyl-CoA [mitochondria]
   Genes: HSD17B4

2961. (No11) (HMR_6451No11)
   1.41723e-06 prot_P51659 [extracellular] + pmet_HMR_6451 [mitochondria] -> 5-carboxy-gamma-chromanol [mitochondria] + acetyl-CoA [mitochondria] + AMP [mitochondria] + H2O2 [mitochondria] + NADH [mitochondria] + PPi [mitochondria]
   Genes: HSD17B4

2962. (No10) (HMR_6453No10)
   1.41723e-06 prot_P51659 [extracellular] + pmet_HMR_6453 [mitochondria] -> AMP [mitochondria] + gamma-carboxyethyl-hydroxychroman [mitochondria] + H2O2 [mitochondria] + NADH [mitochondria] + PPi [mitochondria] + propanoyl-CoA [mitochondria]
   Genes: HSD17B4

2963. (No10) (HMR_6471No10)
   1.41723e-06 prot_P51659 [extracellular] + pmet_HMR_6471 [mitochondria] -> 9-carboxy-gamma-chromanol [mitochondria] + acetyl-CoA [mitochondria] + AMP [mitochondria] + H2O2 [mitochondria] + NADH [mitochondria] + PPi [mitochondria]
   Genes: HSD17B4

2964. (No10) (HMR_6472No10)
   1.41723e-06 prot_P51659 [extracellular] + pmet_HMR_6472 [mitochondria] -> 7-carboxy-gamma-chromanol [mitochondria] + AMP [mitochondria] + H2O2 [mitochondria] + NADH [mitochondria] + PPi [mitochondria] + propanoyl-CoA [mitochondria]
   Genes: HSD17B4

2965. (No10) (HMR_6473No10)
   1.41723e-06 prot_P51659 [extracellular] + pmet_HMR_6473 [mitochondria] -> 5-carboxy-gamma-chromanol [mitochondria] + acetyl-CoA [mitochondria] + AMP [mitochondria] + H2O2 [mitochondria] + NADH [mitochondria] + PPi [mitochondria]
   Genes: HSD17B4

2966. (reversible) (No2) (HMR_3468_REVNo2)
   1.41723e-06 prot_P51659 [extracellular] + pmet_HMR_3468_REV [peroxisome] -> 3(S)-hydroxy-(6Z,9Z,12Z)-octadecatrienoyl-CoA [peroxisome] + NAD+ [peroxisome]
   Genes: HSD17B4

2967. draw_prot_P51687
   60.2825 prot_pool -> prot_P51687  (extracellular)
   Genes: SUOX

2968. draw_prot_P51812
   83.7352 prot_pool -> prot_P51812  (extracellular)
   Genes: RPS6KA3

2969. (No249) (HMR_9577No249)
   pmet_HMR_9577 [cytosol] + 1.73611 prot_P51812 [extracellular] -> ADP [cytosol] + phosphoprotein [cytosol]
   Genes: RPS6KA3

2970. draw_prot_P51817
   40.8955 prot_pool -> prot_P51817  (extracellular)
   Genes: PRKX

2971. (No262) (HMR_9577No262)
   pmet_HMR_9577 [cytosol] + 1.73611 prot_P51817 [extracellular] -> ADP [cytosol] + phosphoprotein [cytosol]
   Genes: PRKX

2972. draw_prot_P51857
   37.3765 prot_pool -> prot_P51857  (extracellular)
   Genes: AKR1D1

2973. draw_prot_P51955
   51.763 prot_pool -> prot_P51955  (extracellular)
   Genes: NEK2

2974. (No115) (HMR_9577No115)
   pmet_HMR_9577 [cytosol] + 1.73611 prot_P51955 [extracellular] -> ADP [cytosol] + phosphoprotein [cytosol]
   Genes: NEK2

2975. draw_prot_P51956
   57.7041 prot_pool -> prot_P51956  (extracellular)
   Genes: NEK3

2976. (No153) (HMR_9577No153)
   pmet_HMR_9577 [cytosol] + 1.73611 prot_P51956 [extracellular] -> ADP [cytosol] + phosphoprotein [cytosol]
   Genes: NEK3

2977. draw_prot_P51957
   94.5964 prot_pool -> prot_P51957  (extracellular)
   Genes: NEK4

2978. (No107) (HMR_9577No107)
   pmet_HMR_9577 [cytosol] + 1.73611 prot_P51957 [extracellular] -> ADP [cytosol] + phosphoprotein [cytosol]
   Genes: NEK4

2979. draw_prot_P51970
   20.1048 prot_pool -> prot_P51970  (extracellular)
   Genes: NDUFA8

2980. (No12) (HMR_6921No12)
   pmet_HMR_6921 [mitochondria] + 2.37417e-07 prot_P51970 [extracellular] -> 4 H+ [cytosol] + NAD+ [mitochondria] + ubiquinol [mitochondria]
   Genes: NDUFA8

2981. draw_prot_P52209
   53.1395 prot_pool -> prot_P52209  (extracellular)
   Genes: PGD

2982. draw_prot_P52429
   63.9265 prot_pool -> prot_P52429  (extracellular)
   Genes: DGKE

2983. (No6) (HMR_0604No6)
   pmet_HMR_0604 [cytosol] + 1.20773e-05 prot_P52429 [extracellular] -> ADP [cytosol] + phosphatidate-LD-TAG pool [cytosol]
   Genes: DGKE

2984. draw_prot_P52434
   17.1431 prot_pool -> prot_P52434  (extracellular)
   Genes: POLR2H

2985. (No27) (HMR_7161No27)
   pmet_HMR_7161 [cytosol] + 9.27644e-07 prot_P52434 [extracellular] -> PPi [cytosol] + RNA [cytosol]
   Genes: POLR2H

2986. draw_prot_P52435
   13.2931 prot_pool -> prot_P52435  (extracellular)
   Genes: POLR2J

2987. (No1) (HMR_7161No1)
   pmet_HMR_7161 [cytosol] + 9.27644e-07 prot_P52435 [extracellular] -> PPi [cytosol] + RNA [cytosol]
   Genes: POLR2J

2988. draw_prot_P52789
   102.379 prot_pool -> prot_P52789  (extracellular)
   Genes: HK2

2989. (No3) (HMR_4394No3)
   pmet_HMR_4394 [cytosol] + 4.45871e-06 prot_P52789 [extracellular] -> ADP [cytosol] + glucose-6-phosphate [cytosol]
   Genes: HK2

2990. (No2) (HMR_7746No2)
   4.45871e-06 prot_P52789 [extracellular] + pmet_HMR_7746 [cytosol] -> ADP [cytosol] + beta-D-glucose-6-phosphate [cytosol]
   Genes: HK2

2991. (No2) (HMR_4319No2)
   4.45871e-06 prot_P52789 [extracellular] + pmet_HMR_4319 [cytosol] -> ADP [cytosol] + fructose-6-phosphate [cytosol]
   Genes: HK2

2992. (No2) (HMR_4490No2)
   4.45871e-06 prot_P52789 [extracellular] + pmet_HMR_4490 [cytosol] -> ADP [cytosol] + mannose-6-phosphate [cytosol]
   Genes: HK2

2993. (No2) (HMR_4486No2)
   2.75028e-06 prot_P52789 [extracellular] + pmet_HMR_4486 [cytosol] -> glucose-6-phosphate [cytosol] + IDP [cytosol]
   Genes: HK2

2994. (No2) (HMR_4487No2)
   2.75028e-06 prot_P52789 [extracellular] + pmet_HMR_4487 [cytosol] -> dADP [cytosol] + glucose-6-phosphate [cytosol]
   Genes: HK2

2995. (No2) (HMR_4488No2)
   2.75028e-06 prot_P52789 [extracellular] + pmet_HMR_4488 [cytosol] -> fructose-6-phosphate [cytosol] + IDP [cytosol]
   Genes: HK2

2996. (No2) (HMR_4489No2)
   2.75028e-06 prot_P52789 [extracellular] + pmet_HMR_4489 [cytosol] -> dADP [cytosol] + fructose-6-phosphate [cytosol]
   Genes: HK2

2997. (No2) (HMR_4492No2)
   2.75028e-06 prot_P52789 [extracellular] + pmet_HMR_4492 [cytosol] -> IDP [cytosol] + mannose-6-phosphate [cytosol]
   Genes: HK2

2998. (No2) (HMR_4493No2)
   2.75028e-06 prot_P52789 [extracellular] + pmet_HMR_4493 [cytosol] -> dADP [cytosol] + mannose-6-phosphate [cytosol]
   Genes: HK2

2999. (No2) (HMR_4495No2)
   2.75028e-06 prot_P52789 [extracellular] + pmet_HMR_4495 [cytosol] -> glucosamine-6-phosphate [cytosol] + IDP [cytosol]
   Genes: HK2

3000. (No2) (HMR_4496No2)
   2.75028e-06 prot_P52789 [extracellular] + pmet_HMR_4496 [cytosol] -> dADP [cytosol] + glucosamine-6-phosphate [cytosol]
   Genes: HK2

3001. (No2) (HMR_4494No2)
   4.45871e-06 prot_P52789 [extracellular] + pmet_HMR_4494 [cytosol] -> ADP [cytosol] + glucosamine-6-phosphate [cytosol]
   Genes: HK2

3002. draw_prot_P52824
   101.154 prot_pool -> prot_P52824  (extracellular)
   Genes: DGKQ

3003. (No4) (HMR_0604No4)
   pmet_HMR_0604 [cytosol] + 1.20773e-05 prot_P52824 [extracellular] -> ADP [cytosol] + phosphatidate-LD-TAG pool [cytosol]
   Genes: DGKQ

3004. draw_prot_P52848
   100.867 prot_pool -> prot_P52848  (extracellular)
   Genes: NDST1

3005. (No1) (HMR_6829No1)
   pmet_HMR_6829 [cytosol] + 8.81135e-05 prot_P52848 [extracellular] -> 3,3-diiodo-L-thyronine-4-O-sulfate [cytosol] + PAP [cytosol]
   Genes: NDST1

3006. draw_prot_P52895
   36.7349 prot_pool -> prot_P52895  (extracellular)
   Genes: AKR1C2

3007. (No1) (HMR_2017No1)
   pmet_HMR_2017 [endoplasmic reticulum] + 5.44662e-07 prot_P52895 [extracellular] -> androsterone [endoplasmic reticulum] + NAD+ [endoplasmic reticulum]
   Genes: AKR1C2

3008. (No1) (HMR_2019No1)
   1.55183e-06 prot_P52895 [extracellular] + pmet_HMR_2019 [endoplasmic reticulum] -> androsterone [endoplasmic reticulum] + NADP+ [endoplasmic reticulum]
   Genes: AKR1C2

3009. (No1) (HMR_1599No1)
   0.0036075 prot_P52895 [extracellular] + pmet_HMR_1599 [cytosol] -> 5beta-cholestan-3alpha,7alpha,12alpha-triol [cytosol] + NADP+ [cytosol]
   Genes: AKR1C2

3010. draw_prot_P52948
   197.577 prot_pool -> prot_P52948  (extracellular)
   Genes: NUP98

3011. (No8) (HMR_7796No8)
   pmet_HMR_7796 [cytosol] + 7.01459e-10 prot_P52948 [extracellular] -> UTP [nucleus]
   Genes: NUP98

3012. (reversible) (No8) (HMR_7796_REVNo8)
   7.01459e-10 prot_P52948 [extracellular] + pmet_HMR_7796_REV [nucleus] -> UTP [cytosol]
   Genes: NUP98

3013. draw_prot_P53041
   56.878 prot_pool -> prot_P53041  (extracellular)
   Genes: PPP5C

3014. (No1) (HMR_9578No1)
   pmet_HMR_9578 [cytosol] + 1.63399e-06 prot_P53041 [extracellular] -> [protein] [cytosol] + Pi [cytosol]
   Genes: PPP5C

3015. draw_prot_P53350
   68.2542 prot_pool -> prot_P53350  (extracellular)
   Genes: PLK1

3016. (No224) (HMR_9577No224)
   pmet_HMR_9577 [cytosol] + 0.0200417 prot_P53350 [extracellular] -> ADP [cytosol] + phosphoprotein [cytosol]
   Genes: PLK1

3017. draw_prot_P53396
   120.838 prot_pool -> prot_P53396  (extracellular)
   Genes: ACLY

3018. draw_prot_P53597
   36.2494 prot_pool -> prot_P53597  (extracellular)
   Genes: SUCLG1

3019. (No2) (HMR_8662No2)
   pmet_HMR_8662 [mitochondria] + 6.89275e-06 prot_P53597 [extracellular] -> GDP [mitochondria] + itaconyl-CoA [mitochondria] + Pi [mitochondria]
   Genes: SUCLG1

3020. (No2) (HMR_8663No2)
   1.26263e-05 prot_P53597 [extracellular] + pmet_HMR_8663 [mitochondria] -> ATP [mitochondria] + CoA [mitochondria] + itaconate [mitochondria]
   Genes: SUCLG1

3021. (No2) (HMR_8667No2)
   1.26263e-05 prot_P53597 [extracellular] + pmet_HMR_8667 [mitochondria] -> ATP [mitochondria] + CoA [mitochondria] + mesaconate [mitochondria]
   Genes: SUCLG1

3022. (No2) (HMR_8668No2)
   6.89275e-06 prot_P53597 [extracellular] + pmet_HMR_8668 [mitochondria] -> GDP [mitochondria] + mesaconyl-CoA [mitochondria] + Pi [mitochondria]
   Genes: SUCLG1

3023. (No3) (HMR_4147No3)
   3.91788e-06 prot_P53597 [extracellular] + pmet_HMR_4147 [mitochondria] -> GDP [mitochondria] + Pi [mitochondria] + succinyl-CoA [mitochondria]
   Genes: SUCLG1

3024. (No2) (HMR_4152No2)
   1.38198e-06 prot_P53597 [extracellular] + pmet_HMR_4152 [mitochondria] -> ATP [mitochondria] + CoA [mitochondria] + succinate [mitochondria]
   Genes: SUCLG1

3025. (reversible) (No2) (HMR_8662_REVNo2)
   9.92063e-07 prot_P53597 [extracellular] + pmet_HMR_8662_REV [mitochondria] -> CoA [mitochondria] + GTP [mitochondria] + itaconate [mitochondria]
   Genes: SUCLG1

3026. (reversible) (No2) (HMR_8663_REVNo2)
   4.72411e-06 prot_P53597 [extracellular] + pmet_HMR_8663_REV [mitochondria] -> ADP [mitochondria] + itaconyl-CoA [mitochondria] + Pi [mitochondria]
   Genes: SUCLG1

3027. (reversible) (No2) (HMR_8667_REVNo2)
   4.72411e-06 prot_P53597 [extracellular] + pmet_HMR_8667_REV [mitochondria] -> ADP [mitochondria] + mesaconyl-CoA [mitochondria] + Pi [mitochondria]
   Genes: SUCLG1

3028. (reversible) (No2) (HMR_8668_REVNo2)
   9.92063e-07 prot_P53597 [extracellular] + pmet_HMR_8668_REV [mitochondria] -> CoA [mitochondria] + GTP [mitochondria] + mesaconate [mitochondria]
   Genes: SUCLG1

3029. (reversible) (No3) (HMR_4147_REVNo3)
   1.38198e-06 prot_P53597 [extracellular] + pmet_HMR_4147_REV [mitochondria] -> CoA [mitochondria] + GTP [mitochondria] + succinate [mitochondria]
   Genes: SUCLG1

3030. (reversible) (No2) (HMR_4152_REVNo2)
   3.91788e-06 prot_P53597 [extracellular] + pmet_HMR_4152_REV [mitochondria] -> ADP [mitochondria] + Pi [mitochondria] + succinyl-CoA [mitochondria]
   Genes: SUCLG1

3031. draw_prot_P53602
   43.4043 prot_pool -> prot_P53602  (extracellular)
   Genes: MVD

3032. draw_prot_P53667
   72.5845 prot_pool -> prot_P53667  (extracellular)
   Genes: LIMK1

3033. (No85) (HMR_9577No85)
   pmet_HMR_9577 [cytosol] + 1.73611 prot_P53667 [extracellular] -> ADP [cytosol] + phosphoprotein [cytosol]
   Genes: LIMK1

3034. draw_prot_P53671
   72.2314 prot_pool -> prot_P53671  (extracellular)
   Genes: LIMK2

3035. (No257) (HMR_9577No257)
   pmet_HMR_9577 [cytosol] + 1.73611 prot_P53671 [extracellular] -> ADP [cytosol] + phosphoprotein [cytosol]
   Genes: LIMK2

3036. draw_prot_P53701
   30.6014 prot_pool -> prot_P53701  (extracellular)
   Genes: HCCS

3037. draw_prot_P53778
   41.9398 prot_pool -> prot_P53778  (extracellular)
   Genes: MAPK12

3038. (No268) (HMR_9577No268)
   pmet_HMR_9577 [cytosol] + 0.000283447 prot_P53778 [extracellular] -> ADP [cytosol] + phosphoprotein [cytosol]
   Genes: MAPK12

3039. draw_prot_P53803
   7.00414 prot_pool -> prot_P53803  (extracellular)
   Genes: POLR2K

3040. (No23) (HMR_7161No23)
   pmet_HMR_7161 [cytosol] + 9.27644e-07 prot_P53803 [extracellular] -> PPi [cytosol] + RNA [cytosol]
   Genes: POLR2K

3041. draw_prot_P53816
   17.9365 prot_pool -> prot_P53816  (extracellular)
   Genes: PLAAT3

3042. (No4) (HMR_0643No4)
   pmet_HMR_0643 [cytosol] + 0.000252525 prot_P53816 [extracellular] -> 1-acyl-PE pool [cytosol] + fatty acid-LD-PE pool [cytosol]
   Genes: PLAAT3

3043. (No4) (HMR_7603No4)
   0.000252525 prot_P53816 [extracellular] + pmet_HMR_7603 [cytosol] -> 1-(1-alkenyl)-sn-glycero-3-phosphoethanolamine [cytosol] + fatty acid-LD-TG2 pool [cytosol]
   Genes: PLAAT3

3044. (No4) (HMR_7615No4)
   0.000252525 prot_P53816 [extracellular] + pmet_HMR_7615 [cytosol] -> 1-organyl-2-lyso-sn-glycero-3-phosphocholine [cytosol] + fatty acid-LD-TG2 pool [cytosol]
   Genes: PLAAT3

3045. draw_prot_P54098
   139.561 prot_pool -> prot_P54098  (extracellular)
   Genes: POLG

3046. (No17) (HMR_7160No17)
   pmet_HMR_7160 [cytosol] + 0.00677507 prot_P54098 [extracellular] -> DNA [cytosol] + PPi [cytosol]
   Genes: POLG

3047. draw_prot_P54108
   27.63 prot_pool -> prot_P54108  (extracellular)
   Genes: CRISP3

3048. (No1) (HMR_4368No1)
   pmet_HMR_4368 [cytosol] + 1.05499e-07 prot_P54108 [extracellular] -> 3-phospho-D-glycerate [cytosol] + ATP [cytosol]
   Genes: CRISP3

3049. (reversible) (No1) (HMR_4368_REVNo1)
   3.33467e-07 prot_P54108 [extracellular] + pmet_HMR_4368_REV [cytosol] -> 1,3-bisphospho-D-glycerate [cytosol] + ADP [cytosol]
   Genes: CRISP3

3050. draw_prot_P54132
   158.999 prot_pool -> prot_P54132  (extracellular)
   Genes: BLM

3051. (No139) (HMR_6916No139)
   pmet_HMR_6916 [mitochondria] + 8.16993e-06 prot_P54132 [extracellular] -> ATP [mitochondria] + 4 H+ [mitochondria] + H2O [mitochondria]
   Genes: BLM

3052. draw_prot_P54136
   75.3782 prot_pool -> prot_P54136  (extracellular)
   Genes: RARS1

3053. (No1) (HMR_5132No1)
   pmet_HMR_5132 [cytosol] + 1.79211e-05 prot_P54136 [extracellular] -> AMP [cytosol] + L-arginyl-tRNA(arg) [cytosol] + PPi [cytosol]
   Genes: RARS1

3054. draw_prot_P54577
   59.1428 prot_pool -> prot_P54577  (extracellular)
   Genes: YARS1

3055. (No1) (HMR_5130No1)
   pmet_HMR_5130 [cytosol] + 3.6075e-05 prot_P54577 [extracellular] -> AMP [cytosol] + L-tyrosyl-tRNA(tyr) [cytosol] + PPi [cytosol]
   Genes: YARS1

3056. draw_prot_P54709
   31.5122 prot_pool -> prot_P54709  (extracellular)
   Genes: ATP1B3

3057. (No16) (HMR_6916No16)
   pmet_HMR_6916 [mitochondria] + 1.16713e-06 prot_P54709 [extracellular] -> ATP [mitochondria] + 4 H+ [mitochondria] + H2O [mitochondria]
   Genes: ATP1B3

3058. draw_prot_P54753
   110.329 prot_pool -> prot_P54753  (extracellular)
   Genes: EPHB3

3059. (No61) (HMR_7617No61)
   pmet_HMR_7617 [cytosol] + 5.05051e-06 prot_P54753 [extracellular] -> tyrosine-phosphate [cytosol] + ADP [cytosol]
   Genes: EPHB3

3060. draw_prot_P54760
   108.269 prot_pool -> prot_P54760  (extracellular)
   Genes: EPHB4

3061. (No63) (HMR_7617No63)
   pmet_HMR_7617 [cytosol] + 5.05051e-06 prot_P54760 [extracellular] -> tyrosine-phosphate [cytosol] + ADP [cytosol]
   Genes: EPHB4

3062. draw_prot_P54764
   109.859 prot_pool -> prot_P54764  (extracellular)
   Genes: EPHA4

3063. (No27) (HMR_7617No27)
   pmet_HMR_7617 [cytosol] + 5.05051e-06 prot_P54764 [extracellular] -> tyrosine-phosphate [cytosol] + ADP [cytosol]
   Genes: EPHA4

3064. draw_prot_P54819
   26.4776 prot_pool -> prot_P54819  (extracellular)
   Genes: AK2

3065. (No1) (HMR_4002No1)
   pmet_HMR_4002 [cytosol] + 7.09522e-07 prot_P54819 [extracellular] -> AMP [cytosol] + ATP [cytosol]
   Genes: AK2

3066. (No1) (HMR_4004No1)
   7.09522e-07 prot_P54819 [extracellular] + pmet_HMR_4004 [mitochondria] -> AMP [mitochondria] + ATP [mitochondria]
   Genes: AK2

3067. (No1) (HMR_4480No1)
   3.54761e-07 prot_P54819 [extracellular] + pmet_HMR_4480 [cytosol] -> ATP [cytosol] + dAMP [cytosol]
   Genes: AK2

3068. (reversible) (No1) (HMR_4002_REVNo1)
   3.15836e-07 prot_P54819 [extracellular] + pmet_HMR_4002_REV [cytosol] -> 2 ADP [cytosol]
   Genes: AK2

3069. (reversible) (No1) (HMR_4004_REVNo1)
   3.15836e-07 prot_P54819 [extracellular] + pmet_HMR_4004_REV [mitochondria] -> 2 ADP [mitochondria]
   Genes: AK2

3070. (reversible) (No1) (HMR_4480_REVNo1)
   3.15836e-07 prot_P54819 [extracellular] + pmet_HMR_4480_REV [cytosol] -> ADP [cytosol] + dADP [cytosol]
   Genes: AK2

3071. draw_prot_P54855
   61.0357 prot_pool -> prot_P54855  (extracellular)
   Genes: UGT2B15

3072. (No1) (HMR_4766No1)
   pmet_HMR_4766 [endoplasmic reticulum] + 1.93992e-07 prot_P54855 [extracellular] -> bilirubin-bisglucuronoside [endoplasmic reticulum] + 2 UDP [endoplasmic reticulum]
   Genes: UGT2B15

3073. (No1) (HMR_7648No1)
   1.93992e-07 prot_P54855 [extracellular] + pmet_HMR_7648 [endoplasmic reticulum] -> estradiol-17beta 3-glucuronide [endoplasmic reticulum] + UDP [endoplasmic reticulum]
   Genes: UGT2B15

3074. (No1) (HMR_6668No1)
   1.93992e-07 prot_P54855 [extracellular] + pmet_HMR_6668 [cytosol] -> 4-oxo-9-cis-retinoyl-beta-glucuronide [cytosol] + UDP [cytosol]
   Genes: UGT2B15

3075. (No1) (HMR_6669No1)
   1.93992e-07 prot_P54855 [extracellular] + pmet_HMR_6669 [endoplasmic reticulum] -> 4-oxo-9-cis-retinoyl-beta-glucuronide [endoplasmic reticulum] + UDP [endoplasmic reticulum]
   Genes: UGT2B15

3076. (No1) (HMR_6490No1)
   1.93992e-07 prot_P54855 [extracellular] + pmet_HMR_6490 [cytosol] -> gamma-CEHC-glucuronide [cytosol] + UDP [cytosol]
   Genes: UGT2B15

3077. (No1) (HMR_6495No1)
   1.93992e-07 prot_P54855 [extracellular] + pmet_HMR_6495 [cytosol] -> alpha-CEHC-glucuronide [cytosol] + UDP [cytosol]
   Genes: UGT2B15

3078. (reversible) (No1) (HMR_6668_REVNo1)
   1.93992e-07 prot_P54855 [extracellular] + pmet_HMR_6668_REV [cytosol] -> 4-oxo-9-cis-retinoate [cytosol] + UDP-glucuronate [cytosol]
   Genes: UGT2B15

3079. draw_prot_P54886
   87.3017 prot_pool -> prot_P54886  (extracellular)
   Genes: ALDH18A1

3080. draw_prot_P54922
   39.5063 prot_pool -> prot_P54922  (extracellular)
   Genes: ADPRH

3081. draw_prot_P55084
   51.2941 prot_pool -> prot_P55084  (extracellular)
   Genes: HADHB

3082. (No1) (HMR_3206No1)
   pmet_HMR_3206 [mitochondria] + 1.87688e-05 prot_P55084 [extracellular] -> acetyl-CoA [mitochondria] + propanoyl-CoA [mitochondria]
   Genes: HADHB

3083. (No2) (HMR_3451No2)
   1.87688e-05 prot_P55084 [extracellular] + pmet_HMR_3451 [mitochondria] -> acetyl-CoA [mitochondria] + gamma-linolenoyl-CoA [mitochondria]
   Genes: HADHB

3084. (No2) (HMR_3455No2)
   0.000198413 prot_P55084 [extracellular] + pmet_HMR_3455 [mitochondria] -> 3-oxo-(6Z,9Z,12Z)-octadecatrienoyl-CoA [mitochondria] + CoA [mitochondria]
   Genes: HADHB

3085. (No2) (HMR_3110No2)
   1.87688e-05 prot_P55084 [extracellular] + pmet_HMR_3110 [mitochondria] -> acetyl-CoA [mitochondria] + eicosanoyl-CoA [mitochondria]
   Genes: HADHB

3086. (No2) (HMR_3114No2)
   1.87688e-05 prot_P55084 [extracellular] + pmet_HMR_3114 [mitochondria] -> acetyl-CoA [mitochondria] + stearoyl-CoA [mitochondria]
   Genes: HADHB

3087. (No2) (HMR_3118No2)
   1.87688e-05 prot_P55084 [extracellular] + pmet_HMR_3118 [mitochondria] -> acetyl-CoA [mitochondria] + palmitoyl-CoA [mitochondria]
   Genes: HADHB

3088. (No2) (HMR_3125No2)
   1.87688e-05 prot_P55084 [extracellular] + pmet_HMR_3125 [mitochondria] -> acetyl-CoA [mitochondria] + myristoyl-CoA [mitochondria]
   Genes: HADHB

3089. (No2) (HMR_3132No2)
   1.87688e-05 prot_P55084 [extracellular] + pmet_HMR_3132 [mitochondria] -> acetyl-CoA [mitochondria] + lauroyl-CoA [mitochondria]
   Genes: HADHB

3090. (No2) (HMR_3139No2)
   1.87688e-05 prot_P55084 [extracellular] + pmet_HMR_3139 [mitochondria] -> acetyl-CoA [mitochondria] + decanoyl-CoA [mitochondria]
   Genes: HADHB

3091. (No2) (HMR_3146No2)
   1.87688e-05 prot_P55084 [extracellular] + pmet_HMR_3146 [mitochondria] -> acetyl-CoA [mitochondria] + octanoyl-CoA [mitochondria]
   Genes: HADHB

3092. (No2) (HMR_3153No2)
   1.87688e-05 prot_P55084 [extracellular] + pmet_HMR_3153 [mitochondria] -> acetyl-CoA [mitochondria] + hexanoyl-CoA [mitochondria]
   Genes: HADHB

3093. (No2) (HMR_3160No2)
   1.87688e-05 prot_P55084 [extracellular] + pmet_HMR_3160 [mitochondria] -> acetyl-CoA [mitochondria] + butyryl-CoA [mitochondria]
   Genes: HADHB

3094. (No7) (HMR_3398No7)
   1.87688e-05 prot_P55084 [extracellular] + pmet_HMR_3398 [mitochondria] -> 7 acetyl-CoA [mitochondria] + 5 FADH2 [mitochondria] + 6 H+ [mitochondria] + 6 NADH [mitochondria]
   Genes: HADHB

3095. (No7) (HMR_3406No7)
   1.87688e-05 prot_P55084 [extracellular] + pmet_HMR_3406 [mitochondria] -> 9 acetyl-CoA [mitochondria] + 7 FADH2 [mitochondria] + 8 H+ [mitochondria] + 8 NADH [mitochondria]
   Genes: HADHB

3096. (No7) (HMR_3407No7)
   1.87688e-05 prot_P55084 [extracellular] + pmet_HMR_3407 [mitochondria] -> 9 acetyl-CoA [mitochondria] + 7 FADH2 [mitochondria] + 8 H+ [mitochondria] + 8 NADH [mitochondria]
   Genes: HADHB

3097. (No7) (HMR_3408No7)
   1.87688e-05 prot_P55084 [extracellular] + pmet_HMR_3408 [mitochondria] -> 9 acetyl-CoA [mitochondria] + 7 FADH2 [mitochondria] + 8 H+ [mitochondria] + 8 NADH [mitochondria]
   Genes: HADHB

3098. (No7) (HMR_3409No7)
   1.87688e-05 prot_P55084 [extracellular] + pmet_HMR_3409 [mitochondria] -> 9 acetyl-CoA [mitochondria] + 6 FADH2 [mitochondria] + 8 H+ [mitochondria] + 8 NADH [mitochondria]
   Genes: HADHB

3099. (No7) (HMR_3411No7)
   1.87688e-05 prot_P55084 [extracellular] + pmet_HMR_3411 [mitochondria] -> 10 acetyl-CoA [mitochondria] + 8 FADH2 [mitochondria] + 9 H+ [mitochondria] + 9 NADH [mitochondria]
   Genes: HADHB

3100. (No7) (HMR_3413No7)
   1.87688e-05 prot_P55084 [extracellular] + pmet_HMR_3413 [mitochondria] -> 10 acetyl-CoA [mitochondria] + 7 FADH2 [mitochondria] + 9 H+ [mitochondria] + 9 NADH [mitochondria]
   Genes: HADHB

3101. (No7) (HMR_3414No7)
   1.87688e-05 prot_P55084 [extracellular] + pmet_HMR_3414 [mitochondria] -> 10 acetyl-CoA [mitochondria] + 6 FADH2 [mitochondria] + 9 H+ [mitochondria] + 9 NADH [mitochondria]
   Genes: HADHB

3102. (No7) (HMR_3416No7)
   1.87688e-05 prot_P55084 [extracellular] + pmet_HMR_3416 [mitochondria] -> 11 acetyl-CoA [mitochondria] + 9 FADH2 [mitochondria] + 10 H+ [mitochondria] + 10 NADH [mitochondria]
   Genes: HADHB

3103. (No7) (HMR_3421No7)
   1.87688e-05 prot_P55084 [extracellular] + pmet_HMR_3421 [mitochondria] -> 11 acetyl-CoA [mitochondria] + 6 FADH2 [mitochondria] + 10 H+ [mitochondria] + 10 NADH [mitochondria]
   Genes: HADHB

3104. (No7) (HMR_3422No7)
   1.87688e-05 prot_P55084 [extracellular] + pmet_HMR_3422 [mitochondria] -> 11 acetyl-CoA [mitochondria] + 5 FADH2 [mitochondria] + 10 H+ [mitochondria] + 10 NADH [mitochondria]
   Genes: HADHB

3105. (No7) (HMR_3423No7)
   1.87688e-05 prot_P55084 [extracellular] + pmet_HMR_3423 [mitochondria] -> 10 acetyl-CoA [mitochondria] + 7 FADH2 [mitochondria] + 9 H+ [mitochondria] + 9 NADH [mitochondria]
   Genes: HADHB

3106. (No7) (HMR_3424No7)
   1.87688e-05 prot_P55084 [extracellular] + pmet_HMR_3424 [mitochondria] -> 11 acetyl-CoA [mitochondria] + 8 FADH2 [mitochondria] + 10 H+ [mitochondria] + 10 NADH [mitochondria]
   Genes: HADHB

3107. (No7) (HMR_3425No7)
   1.87688e-05 prot_P55084 [extracellular] + pmet_HMR_3425 [mitochondria] -> 11 acetyl-CoA [mitochondria] + 7 FADH2 [mitochondria] + 10 H+ [mitochondria] + 10 NADH [mitochondria]
   Genes: HADHB

3108. (No7) (HMR_3426No7)
   1.87688e-05 prot_P55084 [extracellular] + pmet_HMR_3426 [mitochondria] -> 9 acetyl-CoA [mitochondria] + 5 FADH2 [mitochondria] + 8 H+ [mitochondria] + 8 NADH [mitochondria]
   Genes: HADHB

3109. (No7) (HMR_9719No7)
   1.87688e-05 prot_P55084 [extracellular] + pmet_HMR_9719 [mitochondria] -> 9 acetyl-CoA [mitochondria] + 4 FADH2 [mitochondria] + 8 H+ [mitochondria] + 8 NADH [mitochondria]
   Genes: HADHB

3110. (No7) (HMR_3427No7)
   1.87688e-05 prot_P55084 [extracellular] + pmet_HMR_3427 [mitochondria] -> 10 acetyl-CoA [mitochondria] + 5 FADH2 [mitochondria] + 9 H+ [mitochondria] + 9 NADH [mitochondria]
   Genes: HADHB

3111. (No7) (HMR_3428No7)
   1.87688e-05 prot_P55084 [extracellular] + pmet_HMR_3428 [mitochondria] -> 10 acetyl-CoA [mitochondria] + 4 FADH2 [mitochondria] + 9 H+ [mitochondria] + 9 NADH [mitochondria]
   Genes: HADHB

3112. (No7) (HMR_3429No7)
   1.87688e-05 prot_P55084 [extracellular] + pmet_HMR_3429 [mitochondria] -> 11 acetyl-CoA [mitochondria] + 5 FADH2 [mitochondria] + 10 H+ [mitochondria] + 10 NADH [mitochondria]
   Genes: HADHB

3113. (No7) (HMR_3430No7)
   1.87688e-05 prot_P55084 [extracellular] + pmet_HMR_3430 [mitochondria] -> 11 acetyl-CoA [mitochondria] + 4 FADH2 [mitochondria] + 10 H+ [mitochondria] + 10 NADH [mitochondria]
   Genes: HADHB

3114. (No7) (HMR_3431No7)
   1.87688e-05 prot_P55084 [extracellular] + pmet_HMR_3431 [mitochondria] -> 10 acetyl-CoA [mitochondria] + 6 FADH2 [mitochondria] + 9 H+ [mitochondria] + 9 NADH [mitochondria]
   Genes: HADHB

3115. (No7) (HMR_3432No7)
   1.87688e-05 prot_P55084 [extracellular] + pmet_HMR_3432 [mitochondria] -> 11 acetyl-CoA [mitochondria] + 7 FADH2 [mitochondria] + 10 H+ [mitochondria] + 10 NADH [mitochondria]
   Genes: HADHB

3116. (No7) (HMR_3433No7)
   1.87688e-05 prot_P55084 [extracellular] + pmet_HMR_3433 [mitochondria] -> 11 acetyl-CoA [mitochondria] + 6 FADH2 [mitochondria] + 10 H+ [mitochondria] + 10 NADH [mitochondria]
   Genes: HADHB

3117. (No2) (HMR_3173No2)
   1.87688e-05 prot_P55084 [extracellular] + pmet_HMR_3173 [mitochondria] -> acetyl-CoA [mitochondria] + nonadecanoyl-CoA [mitochondria]
   Genes: HADHB

3118. (No2) (HMR_3177No2)
   1.87688e-05 prot_P55084 [extracellular] + pmet_HMR_3177 [mitochondria] -> acetyl-CoA [mitochondria] + heptadecanoyl-CoA [mitochondria]
   Genes: HADHB

3119. (No2) (HMR_3181No2)
   1.87688e-05 prot_P55084 [extracellular] + pmet_HMR_3181 [mitochondria] -> acetyl-CoA [mitochondria] + pentadecanoyl-CoA [mitochondria]
   Genes: HADHB

3120. (No2) (HMR_3185No2)
   1.87688e-05 prot_P55084 [extracellular] + pmet_HMR_3185 [mitochondria] -> acetyl-CoA [mitochondria] + tridecanoyl-CoA [mitochondria]
   Genes: HADHB

3121. (No2) (HMR_3189No2)
   1.87688e-05 prot_P55084 [extracellular] + pmet_HMR_3189 [mitochondria] -> acetyl-CoA [mitochondria] + undecanoyl-CoA [mitochondria]
   Genes: HADHB

3122. (No2) (HMR_3193No2)
   1.87688e-05 prot_P55084 [extracellular] + pmet_HMR_3193 [mitochondria] -> acetyl-CoA [mitochondria] + nonanoyl-CoA [mitochondria]
   Genes: HADHB

3123. (No2) (HMR_3197No2)
   1.87688e-05 prot_P55084 [extracellular] + pmet_HMR_3197 [mitochondria] -> acetyl-CoA [mitochondria] + heptanoyl-CoA [mitochondria]
   Genes: HADHB

3124. (No2) (HMR_3201No2)
   1.87688e-05 prot_P55084 [extracellular] + pmet_HMR_3201 [mitochondria] -> acetyl-CoA [mitochondria] + pentanoyl-CoA [mitochondria]
   Genes: HADHB

3125. (No2) (HMR_3205No2)
   1.87688e-05 prot_P55084 [extracellular] + pmet_HMR_3205 [mitochondria] -> acetyl-CoA [mitochondria] + propanoyl-CoA [mitochondria]
   Genes: HADHB

3126. (No2) (HMR_3243No2)
   1.87688e-05 prot_P55084 [extracellular] + pmet_HMR_3243 [mitochondria] -> acetyl-CoA [mitochondria] + cis-vaccenoyl-CoA [mitochondria]
   Genes: HADHB

3127. (No2) (HMR_3247No2)
   1.87688e-05 prot_P55084 [extracellular] + pmet_HMR_3247 [mitochondria] -> acetyl-CoA [mitochondria] + palmitoleoyl-CoA [mitochondria]
   Genes: HADHB

3128. (No2) (HMR_3256No2)
   1.87688e-05 prot_P55084 [extracellular] + pmet_HMR_3256 [mitochondria] -> (7Z)-tetradecenoyl-CoA [mitochondria] + acetyl-CoA [mitochondria]
   Genes: HADHB

3129. (No2) (HMR_3264No2)
   1.87688e-05 prot_P55084 [extracellular] + pmet_HMR_3264 [mitochondria] -> (5Z)-dodecenoyl-CoA [mitochondria] + acetyl-CoA [mitochondria]
   Genes: HADHB

3130. (No2) (HMR_3221No2)
   1.87688e-05 prot_P55084 [extracellular] + pmet_HMR_3221 [mitochondria] -> (11Z)-eicosenoyl-CoA [mitochondria] + acetyl-CoA [mitochondria]
   Genes: HADHB

3131. (No2) (HMR_3225No2)
   1.87688e-05 prot_P55084 [extracellular] + pmet_HMR_3225 [mitochondria] -> acetyl-CoA [mitochondria] + oleoyl-CoA [mitochondria]
   Genes: HADHB

3132. draw_prot_P55263
   40.5449 prot_pool -> prot_P55263  (extracellular)
   Genes: ADK

3133. (No1) (HMR_4012No1)
   pmet_HMR_4012 [cytosol] + 0.000555556 prot_P55263 [extracellular] -> ADP [cytosol] + AMP [cytosol]
   Genes: ADK

3134. draw_prot_P55786
   103.275 prot_pool -> prot_P55786  (extracellular)
   Genes: NPEPPS

3135. (No2) (HMR_4328No2)
   pmet_HMR_4328 [cytosol] + 1.97006e-06 prot_P55786 [extracellular] -> cysteine [cytosol] + glycine [cytosol]
   Genes: NPEPPS

3136. (No2) (HMR_4329No2)
   1.97006e-06 prot_P55786 + pmet_HMR_4329 -> cysteine + glycine  (extracellular)
   Genes: NPEPPS

3137. draw_prot_P55809
   56.1571 prot_pool -> prot_P55809  (extracellular)
   Genes: OXCT1

3138. draw_prot_P56134
   10.9177 prot_pool -> prot_P56134  (extracellular)
   Genes: ATP5MF

3139. (No144) (HMR_6916No144)
   pmet_HMR_6916 [mitochondria] + 1.16713e-06 prot_P56134 [extracellular] -> ATP [mitochondria] + 4 H+ [mitochondria] + H2O [mitochondria]
   Genes: ATP5MF

3140. draw_prot_P56181
   11.9404 prot_pool -> prot_P56181  (extracellular)
   Genes: NDUFV3

3141. (No23) (HMR_6921No23)
   pmet_HMR_6921 [mitochondria] + 2.37417e-07 prot_P56181 [extracellular] -> 4 H+ [cytosol] + NAD+ [mitochondria] + ubiquinol [mitochondria]
   Genes: NDUFV3

3142. draw_prot_P56192
   101.115 prot_pool -> prot_P56192  (extracellular)
   Genes: MARS1

3143. (No1) (HMR_5143No1)
   pmet_HMR_5143 [cytosol] + 0.00841751 prot_P56192 [extracellular] -> AMP [cytosol] + L-methionyl-tRNA(met) [cytosol] + PPi [cytosol]
   Genes: MARS1

3144. draw_prot_P56282
   59.5365 prot_pool -> prot_P56282  (extracellular)
   Genes: POLE2

3145. (No7) (HMR_7160No7)
   pmet_HMR_7160 [cytosol] + 0.00677507 prot_P56282 [extracellular] -> DNA [cytosol] + PPi [cytosol]
   Genes: POLE2

3146. draw_prot_P56381
   5.77967 prot_pool -> prot_P56381  (extracellular)
   Genes: ATP5F1E

3147. (No64) (HMR_6916No64)
   pmet_HMR_6916 [mitochondria] + 1.16713e-06 prot_P56381 [extracellular] -> ATP [mitochondria] + 4 H+ [mitochondria] + H2O [mitochondria]
   Genes: ATP5F1E

3148. draw_prot_P56385
   7.93313 prot_pool -> prot_P56385  (extracellular)
   Genes: ATP5ME

3149. (No118) (HMR_6916No118)
   pmet_HMR_6916 [mitochondria] + 1.16713e-06 prot_P56385 [extracellular] -> ATP [mitochondria] + 4 H+ [mitochondria] + H2O [mitochondria]
   Genes: ATP5ME

3150. draw_prot_P56556
   17.8706 prot_pool -> prot_P56556  (extracellular)
   Genes: NDUFA6

3151. (No33) (HMR_6921No33)
   pmet_HMR_6921 [mitochondria] + 2.37417e-07 prot_P56556 [extracellular] -> 4 H+ [cytosol] + NAD+ [mitochondria] + ubiquinol [mitochondria]
   Genes: NDUFA6

3152. draw_prot_P56937
   38.2058 prot_pool -> prot_P56937  (extracellular)
   Genes: HSD17B7

3153. (No3) (HMR_7968No3)
   pmet_HMR_7968 [endoplasmic reticulum] + 4.78927e-05 prot_P56937 [extracellular] -> estradiol-17beta [endoplasmic reticulum] + NAD+ [endoplasmic reticulum]
   Genes: HSD17B7

3154. (No3) (HMR_2041No3)
   4.78927e-05 prot_P56937 [extracellular] + pmet_HMR_2041 [endoplasmic reticulum] -> estradiol-17beta [endoplasmic reticulum] + NADP+ [endoplasmic reticulum]
   Genes: HSD17B7

3155. (No3) (HMR_1974No3)
   0.000380518 prot_P56937 [extracellular] + pmet_HMR_1974 [endoplasmic reticulum] -> NADP+ [endoplasmic reticulum] + testosterone [endoplasmic reticulum]
   Genes: HSD17B7

3156. draw_prot_P57078
   91.6102 prot_pool -> prot_P57078  (extracellular)
   Genes: RIPK4

3157. (No259) (HMR_9577No259)
   pmet_HMR_9577 [cytosol] + 1.73611 prot_P57078 [extracellular] -> ADP [cytosol] + phosphoprotein [cytosol]
   Genes: RIPK4

3158. draw_prot_P57740
   106.373 prot_pool -> prot_P57740  (extracellular)
   Genes: NUP107

3159. (No9) (HMR_7796No9)
   pmet_HMR_7796 [cytosol] + 7.01459e-10 prot_P57740 [extracellular] -> UTP [nucleus]
   Genes: NUP107

3160. (reversible) (No9) (HMR_7796_REVNo9)
   7.01459e-10 prot_P57740 [extracellular] + pmet_HMR_7796_REV [nucleus] -> UTP [cytosol]
   Genes: NUP107

3161. draw_prot_P60174
   30.7906 prot_pool -> prot_P60174  (extracellular)
   Genes: TPI1

3162. draw_prot_P60484
   47.1657 prot_pool -> prot_P60484  (extracellular)
   Genes: PTEN

3163. draw_prot_P60510
   35.0796 prot_pool -> prot_P60510  (extracellular)
   Genes: PPP4C

3164. (No41) (HMR_9578No41)
   pmet_HMR_9578 [cytosol] + 1.63399e-06 prot_P60510 [extracellular] -> [protein] [cytosol] + Pi [cytosol]
   Genes: PPP4C

3165. draw_prot_P60891
   34.834 prot_pool -> prot_P60891  (extracellular)
   Genes: PRPS1

3166. (No2) (HMR_4052No2)
   pmet_HMR_4052 [cytosol] + 0.000420875 prot_P60891 [extracellular] -> AMP [cytosol] + PRPP [cytosol]
   Genes: PRPS1

3167. draw_prot_P61009
   20.3131 prot_pool -> prot_P61009  (extracellular)
   Genes: SPCS3

3168. (No3) (HMR_6978No3)
   pmet_HMR_6978 [cytosol] + 7.01459e-10 prot_P61009 [extracellular] -> 2 H+ [cytosol] + N6,N6,N6-trimethyl-L-lysine [cytosol]
   Genes: SPCS3

3169. draw_prot_P61218
   14.478 prot_pool -> prot_P61218  (extracellular)
   Genes: POLR2F

3170. (No12) (HMR_7161No12)
   pmet_HMR_7161 [cytosol] + 9.27644e-07 prot_P61218 [extracellular] -> PPi [cytosol] + RNA [cytosol]
   Genes: POLR2F

3171. draw_prot_P61421
   40.3286 prot_pool -> prot_P61421  (extracellular)
   Genes: ATP6V0D1

3172. (No102) (HMR_6916No102)
   pmet_HMR_6916 [mitochondria] + 1.16713e-06 prot_P61421 [extracellular] -> ATP [mitochondria] + 4 H+ [mitochondria] + H2O [mitochondria]
   Genes: ATP6V0D1

3173. draw_prot_P61457
   11.9995 prot_pool -> prot_P61457  (extracellular)
   Genes: PCBD1